iJN678 (SBRG/bigg_models_data): Nitrogen metabolism
Organism: Synechocystis sp. PCC 6803
12 reactions and 13 genes.

- ATP + CO2 + Ammonium => ADP + 2 H+ + Carbamoyl phosphate in the cytosplasm. Carbamate kinase (EC 2.7.2.2), encoded by sll0573.
- Nicotinamide adenine dinucleotide - reduced + CO2 + Ammonium + 5,10-Methylenetetrahydrofolate => Nicotinamide adenine dinucleotide + 5,6,7,8-Tetrahydrofolate + Glycine in the cytosplasm. glycine cleavage system, cytosol (EC 2.1.2.10), encoded by sll0171.
- 2 H+ + 2 Reduced ferredoxin + Nitrate => H2O + 2 Oxidized ferredoxin + Nitric acid in the cytosplasm. ferredoxin-nitrate reductase (EC 1.7.7.2), encoded by sll1454.
- 8 H+ + 6 Reduced ferredoxin + Nitric acid => 2 H2O + Ammonium + 6 Oxidized ferredoxin in the cytosplasm. Ferredoxin-Nitrite Reductase (EC 1.7.7.1), encoded by slr0898.
- 3 H+ + Bicarbonate + Cyanate => 2 CO2 + Ammonium in the cytosplasm. Cyanate aminohydrolase (EC 1.3.1.83), encoded by slr0899.
- H2O + L-Asparagine => L-Aspartate + Ammonium in the cytosplasm. L-asparaginase (EC 3.5.1.1), encoded by sll0422.
- ATP + H2O + L-Glutamine + L-Aspartate => H+ + Diphosphate + L-Glutamate + AMP + L-Asparagine in the cytosplasm. asparagine synthase (glutamine-hydrolysing) (EC 6.3.5.4), no gene assigned.
- ATP + L-Glutamate + Ammonium => ADP + H+ + Phosphate + L-Glutamine in the cytosplasm. glutamine synthetase (EC 6.3.1.2), encoded by (slr0288) or (slr1756).
- 2 H+ + 2-Oxoglutarate + L-Glutamine + 2 Reduced ferredoxin => 2 L-Glutamate + 2 Oxidized ferredoxin in the cytosplasm. L-glutamate_ferredoxin oxidoreductase (EC 1.4.7.1), encoded by sll1499.
- H2O + Nicotinamide adenine dinucleotide phosphate + L-Glutamate <=> H+ + Nicotinamide adenine dinucleotide phosphate - reduced + 2-Oxoglutarate + Ammonium in the cytosplasm. glutamate dehydrogenase (NADP) (EC 1.4.1.4), encoded by slr0710.
- H+ + Nicotinamide adenine dinucleotide - reduced + 2-Oxoglutarate + L-Glutamine => Nicotinamide adenine dinucleotide + 2 L-Glutamate in the cytosplasm. glutamate synthase (NADH2) (EC 1.4.1.14), encoded by sll1502 and sll1027.
- H2O + L-Glutamine => L-Glutamate + Ammonium in the cytosplasm. glutaminase (EC 3.5.1.2), encoded by slr2079.

Genes: sll0422, sll0573, sll1499, slr0288, slr1756, slr0710, slr2079, sll1502, sll1027, sll0171, sll1454, slr0898, slr0899